One subsystem of D2R18 (sirno/niche_expansion_data), a genome-scale metabolic model of an organism or community that the file does not name: 3 reactions and 3 genes.
The model file names no subsystems; reactions are grouped by the subsystem or pathway that their identifiers have in BiGG, VMH, KEGG or MetaCyc, so a group may be only a fragment of its pathway.

- L-Homoserine + NAD+ <=> L-Aspartate 4-semialdehyde + H+ + NADH in the cytosol. HSDx (EC 1.1.1.3), encoded by SEED_fig_6666666_289147_peg_1889.
- L-Allo-threonine => Acetaldehyde + Glycine in the cytosol. L-allo-Threonine Aldolase (EC 4.1.2.5), encoded by SEED_fig_6666666_289147_peg_1379 or SEED_fig_6666666_289147_peg_1707.
- L-Threonine => Acetaldehyde + Glycine in the cytosol. Threonine aldolase (EC 4.1.2.5), encoded by SEED_fig_6666666_289147_peg_1379 or SEED_fig_6666666_289147_peg_1707.

Genes: SEED_fig_6666666_289147_peg_1889, SEED_fig_6666666_289147_peg_1379, SEED_fig_6666666_289147_peg_1707

Subsystem: Glycine, serine, alanine, and threonine metabolism